AGORA2 Enterococcus durans ERR2230121: Purine catabolism
Organism: Enterococcus durans ERR2230121
7 reactions and 7 genes.

reaction | equation | compartment | EC | gene rule | PMID
5AIZCDC: 5aizc decarboxylase | 5-amino-1-(5-phospho-D-ribosyl)imidazole-4-carboxylate + H+ → 5-amino-1-(5-phospho-D-ribosyl)imidazole + CO2 | cytosol | 4.1.1.21 | (ERR2230121.contigs.RAST.CDS.1927 and ERR2230121.contigs.RAST.CDS.1928) or ERR2230121.contigs.RAST.CDS.1927 or ERR2230121.contigs.RAST.CDS.1928 | -
PUNP2: Purine-Nucleoside Phosphorylase (Deoxyadenosine) | 2-deoxyadenosine + phosphate ⇌ 2-Deoxy-D-ribose 1-phosphate + Adenine | cytosol | 2.4.2.1 | ERR2230121.contigs.RAST.CDS.2429 or ERR2230121.contigs.RAST.CDS.2428 or ERR2230121.contigs.RAST.CDS.1003 | -
PUNP4: Purine-Nucleoside Phosphorylase (Deoxyguanosine) | Deoxyguanosine + phosphate ⇌ 2-Deoxy-D-ribose 1-phosphate + Guanine | cytosol | 2.4.2.1, 2.4.2.4 | ERR2230121.contigs.RAST.CDS.2429 or ERR2230121.contigs.RAST.CDS.1003 or ERR2230121.contigs.RAST.CDS.2428 | -
PUNP6: Purine-Nucleoside Phosphorylase (Deoxyinosine) | Deoxyinosine + phosphate ⇌ 2-Deoxy-D-ribose 1-phosphate + Hypoxanthine | cytosol | 2.4.2.1, 2.4.2.4 | ERR2230121.contigs.RAST.CDS.1003 or ERR2230121.contigs.RAST.CDS.2428 or ERR2230121.contigs.RAST.CDS.2429 | -
PUNP5: Purine-Nucleoside Phosphorylase (Inosine) | Inosine + phosphate ⇌ Hypoxanthine + alpha-D-Ribose 1-phosphate | cytosol | 2.4.2.1, 2.4.2.15 | ERR2230121.contigs.RAST.CDS.2429 or ERR2230121.contigs.RAST.CDS.2428 or ERR2230121.contigs.RAST.CDS.1003 | -
PUNP3: Purine-Nucleoside Phosphorylase (Guanosine) | Guanosine + phosphate ⇌ Guanine + alpha-D-Ribose 1-phosphate | cytosol | 2.4.2.1, 2.4.2.15 | ERR2230121.contigs.RAST.CDS.1003 or ERR2230121.contigs.RAST.CDS.2428 or ERR2230121.contigs.RAST.CDS.2429 | -
XPPTr: Xanthine phosphoribosyltransferase, reversible | Diphosphate + Xanthosine 5-phosphate ⇌ 5-Phospho-alpha-D-ribose 1-diphosphate + Xanthine | cytosol | 2.4.2.22, 2.4.2.8 | ERR2230121.contigs.RAST.CDS.1638 or ERR2230121.contigs.RAST.CDS.1930 | -

Genes: ERR2230121.contigs.RAST.CDS.1927, ERR2230121.contigs.RAST.CDS.1928, ERR2230121.contigs.RAST.CDS.2429, ERR2230121.contigs.RAST.CDS.2428, ERR2230121.contigs.RAST.CDS.1003, ERR2230121.contigs.RAST.CDS.1638, ERR2230121.contigs.RAST.CDS.1930